Heavy Metal Tolerance in an organism or community that the file does not name
Subsystem of SRR9205890.asm1 (Gibbons-Lab/2021_microbiome_course_data), a genome-scale metabolic model of an organism or community that the file does not name. It holds 4 reactions and 2 genes.
The model file names no subsystems; reactions are grouped by the subsystem or pathway that their identifiers have in BiGG, VMH, KEGG or MetaCyc, so a group may be only a fragment of its pathway.

- Cadmium [cytosol] + H+ [periplasm] => Cadmium [extracellular space] + H+ [cytosol]. Cadmium  Cd2  transport out via proton antiport  cytosolexternal, encoded by k141_26_370 and k141_28_396.
- Cadmium [periplasm] + H+ [periplasm] => Cadmium [extracellular space] + H+ [cytosol]. Cadmium  Cd2  transport out via proton antiport  periplasmexternal, encoded by k141_26_370 and k141_28_396.
- H+ [periplasm] + Zinc [cytosol] => H+ [cytosol] + Zinc [extracellular space]. Zinc  Zn2  transport out via proton antiport  cytosolexternal, encoded by k141_26_370 and k141_28_396.
- H+ [periplasm] + Zinc [periplasm] => H+ [cytosol] + Zinc [extracellular space]. Zinc  Zn2  transport out via proton antiport  periplasmexternal, encoded by k141_26_370 and k141_28_396.

Genes: k141_26_370, k141_28_396